De Novo Triacylglycerol Biosynthesis TG(20:1(11Z)/22:5(4Z,7Z,10Z,13Z,16Z)/18:3(9Z,12Z,15Z)) (PW173483)

Organism: Rattus norvegicus
Category: Metabolic
Propagated by homology from PW023767

Summary:
A triglyceride (TG, triacylglycerol, TAG, or triacylglyceride) is an ester derived from glycerol and three fatty acids. Triglycerides are the main constituents of body fat in humans and other animals, as well as vegetable fat. They are also present in the blood to enable the bidirectional transference of adipose fat and blood glucose from the liver, and are a major component of human skin oils. (Wikipedia) De novo biosynthesis of triglycerides is also known as the phosphatidic acid pathway, and it is mainly associated with the liver and adipose tissue. All membrane-localized enzymes are coloured dark green in the image. First, dihydroxyacetone phosphate (or glycerone phosphate) from glycolysis is used by the cytosolic enzyme glycerol-3-phosphate dehydrogenase [NAD(+)] to synthesize sn-glycerol 3-phosphate. Second, the mitochondrial outer membrane enzyme glycerol-3-phosphate acyltransferase esterifies an acyl-group to the sn-1 position of sn-glycerol 3-phosphate to form 1-acyl-sn-glycerol 3-phosphate (lysophosphatidic acid or LPA). The next three steps are localized to the endoplasmic reticulum membrane. The enzyme 1-acyl-sn-glycerol-3-phosphate acyltransferase converts LPA into phosphatidic acid (1,2-diacyl-sn-glycerol 3-phosphate) by esterifying an acyl-group to the sn-2 position of the glycerol backbone. Next, magnesium-dependent phosphatidate phosphatase catalyzes the conversion of phosphatidic acid into diacylglycerol. Last, the enzyme diacylglycerol O-acyltransferase synthesizes triacylglycerol from diacylglycerol and a fatty acyl-CoA.

Reactions among these elements:
1. Dihydroxyacetone phosphate + NADH => Glycerol 3-phosphate + NAD; catalysed by Glycerol-3-phosphate dehydrogenase [NAD(+)], cytoplasmic
2. Gondoyl-CoA + Glycerol 3-phosphate => Coenzyme A + LysoPA(20:1(11Z)/0:0); catalysed by Glycerol-3-phosphate acyltransferase (Gpat2)
3. LysoPA(20:1(11Z)/0:0) + Osbondoyl-CoA => Coenzyme A + PA(20:1(11Z)/22:5(4Z,7Z,10Z,13Z,16Z)); catalysed by 1-Acyl-sn-glycerol-3-phosphate acyltransferase
4. PA(20:1(11Z)/22:5(4Z,7Z,10Z,13Z,16Z)) + Water => DG(20:1(11Z)/22:5(4Z,7Z,10Z,13Z,16Z)/0:0) + Phosphate; catalysed by Phosphatidate phosphatase
5. DG(20:1(11Z)/22:5(4Z,7Z,10Z,13Z,16Z)/0:0) + α-Linolenoyl-CoA => TG(20:1(11Z)/22:5(4Z,7Z,10Z,13Z,16Z)/18:3(9Z,12Z,15Z)) + Coenzyme A; catalysed by Diacylglycerol O-acyltransferase

Proteins:
Glycerol-3-phosphate dehydrogenase [NAD(+)], cytoplasmic (Gpd1, Q5I0F4)

Metabolites:
Coenzyme A; DG(20:1(11Z)/22:5(4Z,7Z,10Z,13Z,16Z)/0:0); Dihydroxyacetone phosphate; Glycerol 3-phosphate; Gondoyl-CoA; Hydrogen Ion; LysoPA(20:1(11Z)/0:0); NAD; NADH; Osbondoyl-CoA; PA(20:1(11Z)/22:5(4Z,7Z,10Z,13Z,16Z)); Phosphate; TG(20:1(11Z)/22:5(4Z,7Z,10Z,13Z,16Z)/18:3(9Z,12Z,15Z)); Water; α-Linolenoyl-CoA